A KEGG organism pathway
Organism: Virgibacillus salidurans (Prokaryotes > Bacteria > Bacilli > Virgibacillus) (part 4 of 7)
Projected from a reference pathway through KEGG orthologs, so not all of it need apply to this organism.

[Reaction sequence 52 (genes listed for only part of it)]
(4) 3-Hydroxy-L-kynurenine <=> 3-Hydroxyanthranilate. 3-Hydroxy-L-kynurenine + H2O <=> 3-Hydroxyanthranilate + L-Alanine (R02668, EC 3.7.1.3). Catalysed by kynureninase: kynU (KFZ58_05060).
(5) 3-Hydroxyanthranilate <=> 2-Amino-3-carboxymuconate semialdehyde. Reaction R02665. No gene is listed for this step.
(6) 2-Amino-3-carboxymuconate semialdehyde <=> 2-Aminomuconate semialdehyde. 2-Amino-3-carboxymuconate semialdehyde <=> 2-Aminomuconate semialdehyde + CO2 (R04323, EC 4.1.1.45). Catalysed by aminocarboxymuconate-semialdehyde decarboxylase: KFZ58_14455.
(7) 2-Aminomuconate semialdehyde <=> 2-Aminomuconate. 2-Aminomuconate semialdehyde + NAD+ + H2O <=> 2-Aminomuconate + H+ + NADH (R03889, EC 1.2.1.32). Catalysed by aminomuconate-semialdehyde/2-hydroxymuconate-6-semialdehyde dehydrogenase: KFZ58_14515.

[Reaction sequence 53 (genes listed for only part of it)]
(1) Acetyl-CoA <=> Acetoacetyl-CoA. Reaction R00238 (KFZ58_13895, KFZ58_14060, KFZ58_16860, KFZ58_12435, KFZ58_13990), as in step 28 of reaction sequence 2.
(2) Acetoacetyl-CoA + Acetyl-CoA <=> (S)-3-Hydroxy-3-methylglutaryl-CoA. (S)-3-Hydroxy-3-methylglutaryl-CoA + CoA <=> Acetyl-CoA + H2O + Acetoacetyl-CoA (R01978, EC 2.3.3.10). Catalysed by hydroxymethylglutaryl-CoA synthase: KFZ58_07420.
(3) (S)-3-Hydroxy-3-methylglutaryl-CoA <=> (R)-Mevalonate. Reaction R02082. No gene is listed for this step.
(4) (R)-Mevalonate <=> (R)-5-Phosphomevalonate. ATP + (R)-Mevalonate <=> ADP + (R)-5-Phosphomevalonate (R02245, EC 2.7.1.36). Catalysed by mevalonate kinase: mvk (KFZ58_01195).
(5) (R)-5-Phosphomevalonate <=> (R)-5-Diphosphomevalonate. Reaction R03245. No gene is listed for this step.
(6) (R)-5-Diphosphomevalonate <=> Isopentenyl diphosphate. ATP + (R)-5-Diphosphomevalonate <=> ADP + Orthophosphate + Isopentenyl diphosphate + CO2 (R01121, EC 4.1.1.33). Catalysed by diphosphomevalonate decarboxylase: mvaD (KFZ58_01200).
(7) Isopentenyl diphosphate <=> Dimethylallyl diphosphate (R01123, EC 5.3.3.2). Catalysed by isopentenyl-diphosphate Delta-isomerase: fni (KFZ58_02900).

[Reaction sequence 54 (genes listed for only part of it)]
(1) UDP <=> dUDP. Reaction R02018 (KFZ58_17930, KFZ58_17920), as in step 7 of reaction sequence 12.
(2) dUDP <=> dUTP. Reaction R02331 (ndk), as in step 8 of reaction sequence 12.
(3) dUTP <=> dUMP. Reaction R02100. No gene is listed for this step.
(4) dUMP <=> dTMP. dUMP + 5,10-Methylenetetrahydrofolate <=> Dihydrofolate + dTMP (R02101, EC 2.1.1.45). Catalysed by thymidylate synthase: KFZ58_09485.
(5) dTMP <=> dTDP. ATP + dTMP <=> ADP + dTDP (R02094, EC 2.7.4.9). Catalysed by dTMP kinase: KFZ58_00265.
(6) dTDP <=> dTTP. ATP + dTDP <=> ADP + dTTP (R02093, EC 2.7.4.6). Catalysed by nucleoside-diphosphate kinase: ndk.

[Reaction sequence 55 (genes listed for only part of it)]
(1) L-Tryptophan <=> L-Formylkynurenine. Reaction R00678 (kynA), as in step 1 of reaction sequence 52.
(2) L-Formylkynurenine <=> L-Kynurenine. Reaction R01959 (kynB), as in step 2 of reaction sequence 52.
(3) L-Kynurenine <=> 3-Hydroxy-L-kynurenine. Reaction R01960. No gene is listed for this step.
(4) 3-Hydroxy-L-kynurenine <=> 3-Hydroxyanthranilate. Reaction R02668 (kynU), as in step 4 of reaction sequence 52.
(5) 3-Hydroxyanthranilate <=> 2-Amino-3-carboxymuconate semialdehyde. Reaction R02665. No gene is listed for this step.
(6) 2-Amino-3-carboxymuconate semialdehyde <=> Quinolinate. Quinolinate + H2O <=> 2-Amino-3-carboxymuconate semialdehyde (R04293). Non-enzymatic.
(7) Quinolinate <=> Nicotinate D-ribonucleotide. Reaction R03348. No gene is listed for this step.
(8) Nicotinate D-ribonucleotide <=> Deamino-NAD+. ATP + Nicotinate D-ribonucleotide <=> Diphosphate + Deamino-NAD+ (R03005, EC 2.7.7.18). Catalysed by nicotinate-nucleotide adenylyltransferase: KFZ58_10730.
(9) Deamino-NAD+ <=> NAD+. ATP + Deamino-NAD+ + Ammonia <=> AMP + Diphosphate + NAD+ (R00189, EC 6.3.1.5). Catalysed by NAD+ synthase: nadE (KFZ58_11020).

[Reaction sequence 56 (genes listed for only part of it)]
(1) L-Aspartate <=> 4-Phospho-L-aspartate. Reaction R00480 (dapG, KFZ58_10120), as in step 1 of reaction sequence 11.
(2) 4-Phospho-L-aspartate <=> L-Aspartate 4-semialdehyde. Reaction R02291 (asd), as in step 2 of reaction sequence 11.
(3) L-Aspartate 4-semialdehyde <=> L-2,4-Diaminobutanoate. Reaction R06977. No gene is listed for this step.
(4) L-2,4-Diaminobutanoate <=> N(gamma)-Acetyldiaminobutyrate. L-2,4-Diaminobutanoate + Acetyl-CoA <=> N(gamma)-Acetyldiaminobutyrate + CoA (R06978, EC 2.3.1.178). Catalysed by L-2,4-diaminobutyric acid acetyltransferase: ectA (KFZ58_07555).
(5) N(gamma)-Acetyldiaminobutyrate <=> Ectoine. N(gamma)-Acetyldiaminobutyrate <=> H2O + Ectoine (R06979, EC 4.2.1.108). Catalysed by L-ectoine synthase: KFZ58_07565.

[Reaction sequence 57]
(1) Chorismate <=> Prephenate (R01715, EC 5.4.99.5). Catalysed by chorismate mutase: aroH (KFZ58_09690); 3-deoxy-7-phosphoheptulonate synthase / chorismate mutase: KFZ58_11760.
(2) Prephenate <=> Phenylpyruvate. Prephenate <=> Phenylpyruvate + H2O + CO2 (R01373, EC 4.2.1.51). Catalysed by prephenate dehydratase: pheA (KFZ58_11035).
(3) Phenylpyruvate <=> L-Phenylalanine. L-Phenylalanine + 2-Oxoglutarate <=> Phenylpyruvate + L-Glutamate (R00694, EC 2.6.1.1, 2.6.1.9). Catalysed by aspartate aminotransferase: KFZ58_09585; histidinol-phosphate aminotransferase: KFZ58_02960, hisC.

[Reaction sequence 58]
(1) Chorismate <=> Prephenate. Reaction R01715 (aroH, KFZ58_11760), as in step 1 of reaction sequence 57.
(2) Prephenate <=> 3-(4-Hydroxyphenyl)pyruvate. Prephenate + NAD+ <=> 3-(4-Hydroxyphenyl)pyruvate + CO2 + NADH + H+ (R01728, EC 1.3.1.12). Catalysed by prephenate dehydrogenase: KFZ58_09680.
(3) 3-(4-Hydroxyphenyl)pyruvate <=> L-Tyrosine. L-Tyrosine + 2-Oxoglutarate <=> 3-(4-Hydroxyphenyl)pyruvate + L-Glutamate (R00734, EC 2.6.1.1, 2.6.1.9). Catalysed by aspartate aminotransferase: KFZ58_09585; histidinol-phosphate aminotransferase: KFZ58_02960, hisC.

[Reaction sequence 59 (genes listed for only part of it)]
(1) L-Glutamate <=> 4-Aminobutanoate. Reaction R00261. No gene is listed for this step.
(2) 4-Aminobutanoate <=> Succinate semialdehyde. 4-Aminobutanoate + 2-Oxoglutarate <=> Succinate semialdehyde + L-Glutamate (R01648, EC 2.6.1.19). Catalysed by 4-aminobutyrate aminotransferase: KFZ58_15045.
(3) Succinate semialdehyde <=> Succinate. Succinate semialdehyde + NAD+ + H2O <=> Succinate + NADH + H+ (R00713, EC 1.2.1.16). Catalysed by succinate-semialdehyde dehydrogenase / glutarate-semialdehyde dehydrogenase: KFZ58_05095, KFZ58_06235. Alternatively: Succinate semialdehyde + NADP+ + H2O <=> Succinate + NADPH + H+ (R00714, EC 1.2.1.16, 1.2.1.79). Catalysed by succinate-semialdehyde dehydrogenase / glutarate-semialdehyde dehydrogenase: KFZ58_05095, KFZ58_06235.

[Reaction sequence 60 (genes listed for only part of it)]
(1) Pyruvate <=> (R)-2-Methylmalate. Reaction R07399. No gene is listed for this step.
(2) (R)-2-Methylmalate <=> 2-Methylmaleate. (R)-2-Methylmalate <=> 2-Methylmaleate + H2O (R03896, EC 4.2.1.35). Catalysed by 3-isopropylmalate/(R)-2-methylmalate dehydratase large subunit: leuC; 3-isopropylmalate/(R)-2-methylmalate dehydratase small subunit: leuD.
(3) 2-Methylmaleate <=> D-erythro-3-Methylmalate. 2-Methylmaleate + H2O <=> D-erythro-3-Methylmalate (R03898, EC 4.2.1.35). Catalysed by 3-isopropylmalate/(R)-2-methylmalate dehydratase large subunit: leuC; 3-isopropylmalate/(R)-2-methylmalate dehydratase small subunit: leuD.
(4) D-erythro-3-Methylmalate <=> 2-Oxobutanoate. 2-Oxobutanoate + CO2 + NADH + H+ <=> D-erythro-3-Methylmalate + NAD+ (R00994, EC 1.1.1.85). Catalysed by 3-isopropylmalate dehydrogenase: leuB.

[Reaction sequence 61 (genes listed for only part of it)]
(1) Cyclohexane-1-carboxylate <=> Cyclohexane-1-carbonyl-CoA. Cyclohexane-1-carboxylate + CoA + ATP <=> Cyclohexane-1-carbonyl-CoA + AMP + Diphosphate (R05620, EC 6.2.1.-). Catalysed by cyclohexanecarboxylate-CoA ligase: KFZ58_13905.
(2) Cyclohexane-1-carbonyl-CoA <=> Cyclohex-1-ene-1-carbonyl-CoA. Cyclohexane-1-carbonyl-CoA + Acceptor <=> Cyclohex-1-ene-1-carbonyl-CoA + Reduced acceptor (R05619, EC 1.3.-.-). Catalysed by cyclohexanecarboxyl-CoA dehydrogenase: KFZ58_13915.
(3) Cyclohex-1-ene-1-carbonyl-CoA <=> 2-Hydroxycyclohexane-1-carbonyl-CoA. Reaction R05600. No gene is listed for this step.
(4) 2-Hydroxycyclohexane-1-carbonyl-CoA <=> 2-Oxocyclohexane-1-carbonyl-CoA. 2-Hydroxycyclohexane-1-carbonyl-CoA + NAD+ <=> 2-Oxocyclohexane-1-carbonyl-CoA + NADH + H+ (R05582, EC 1.1.1.-). Catalysed by 2-hydroxycyclohexanecarboxyl-CoA dehydrogenase: KFZ58_13900.
(5) 2-Oxocyclohexane-1-carbonyl-CoA <=> Pimeloyl-CoA. Reaction R05592. No gene is listed for this step.

[Reaction sequence 62 (genes listed for only part of it)]
(1) Glycine + Lipoylprotein <=> [Protein]-S8-aminomethyldihydrolipoyllysine + CO2 (R03425, EC 1.4.4.2). Catalysed by glycine cleavage system P protein (glycine dehydrogenase) subunit 1: gcvPA (KFZ58_10305); glycine cleavage system P protein (glycine dehydrogenase) subunit 2: gcvPB (KFZ58_10300).
(2) [Protein]-S8-aminomethyldihydrolipoyllysine + Tetrahydrofolate <=> Dihydrolipoylprotein + 5,10-Methylenetetrahydrofolate + Ammonia. Reaction R04125. No gene is listed for this step.
(3) Dihydrolipoylprotein <=> Lipoylprotein. Dihydrolipoylprotein + NAD+ <=> Lipoylprotein + NADH + H+ (R03815, EC 1.8.1.4). Catalysed by dihydrolipoyl dehydrogenase: lpdA.
(4) From the substrate of step 2: Glycine + Tetrahydrofolate <=> Ammonia + 5,10-Methylenetetrahydrofolate. Glycine + Tetrahydrofolate + NAD+ <=> 5,10-Methylenetetrahydrofolate + Ammonia + CO2 + NADH + H+ (R01221, EC 1.4.1.27). Catalysed by glycine cleavage system P protein (glycine dehydrogenase) subunit 1: gcvPA; glycine cleavage system P protein (glycine dehydrogenase) subunit 2: gcvPB; dihydrolipoyl dehydrogenase: lpdA; glycine cleavage system H protein: gcvH (KFZ58_12420).

[Reaction sequence 63 (genes listed for only part of it)]
(1) Betaine <=> N,N-Dimethylglycine. Reaction R13016. No gene is listed for this step.
(2) N,N-Dimethylglycine <=> Sarcosine. Reaction R01564 or R01565 or R13028. No gene is listed for this step.
(3) Sarcosine <=> Glycine. Sarcosine + H2O + Oxygen <=> Glycine + Formaldehyde + Hydrogen peroxide (R00610, EC 1.5.3.1). Catalysed by sarcosine oxidase: solA (KFZ58_15315).
(4) Glycine <=> L-Serine. Reaction R00945 (KFZ58_16730), as in step 1 of reaction sequence 26.
(5) L-Serine <=> Pyruvate. L-Serine <=> Pyruvate + Ammonia (R00220, EC 4.3.1.19). Catalysed by threonine dehydratase: KFZ58_06250, KFZ58_07290, ilvA (KFZ58_13600).

[Reaction sequence 64 (genes listed for only part of it)]
(1) Glycine + NAD+ <=> ADP-5-ethyl-4-methylthiazole-2-carboxylate. Reaction R12026. No gene is listed for this step.
(2) ADP-5-ethyl-4-methylthiazole-2-carboxylate <=> 2-(2-Carboxy-4-methylthiazol-5-yl)ethyl phosphate. Reaction R10711. No gene is listed for this step.
(3) New starting compound: Aminoimidazole ribotide <=> 4-Amino-2-methyl-5-(phosphooxymethyl)pyrimidine. Reaction R03472. No gene is listed for this step.
(4) 4-Amino-2-methyl-5-(phosphooxymethyl)pyrimidine <=> 4-Amino-5-hydroxymethyl-2-methylpyrimidine diphosphate. Reaction R04509 (thiD), as in step 3 of reaction sequence 32.
(5) 4-Amino-5-hydroxymethyl-2-methylpyrimidine diphosphate + 2-(2-Carboxy-4-methylthiazol-5-yl)ethyl phosphate <=> Thiamin monophosphate. 4-Amino-5-hydroxymethyl-2-methylpyrimidine diphosphate + 2-(2-Carboxy-4-methylthiazol-5-yl)ethyl phosphate <=> Thiamin monophosphate + Diphosphate + CO2 (R10712, EC 2.5.1.3). Catalysed by thiamine-phosphate pyrophosphorylase: KFZ58_02270.
(6) Thiamin monophosphate <=> Thiamin diphosphate. ATP + Thiamin monophosphate <=> ADP + Thiamin diphosphate (R00617, EC 2.7.4.16). Catalysed by thiamine-monophosphate kinase: thiL (KFZ58_04090).

[Reaction sequence 65 (genes listed for only part of it)]
(1) D-Glucose 1-phosphate <=> dTDP-glucose. dTTP + D-Glucose 1-phosphate <=> Diphosphate + dTDP-glucose (R02328, EC 2.7.7.24). Catalysed by glucose-1-phosphate thymidylyltransferase: rfbA (KFZ58_13755).
(2) dTDP-glucose <=> dTDP-4-oxo-6-deoxy-D-glucose. dTDP-glucose <=> dTDP-4-oxo-6-deoxy-D-glucose + H2O (R06513, EC 4.2.1.46). Catalysed by dTDP-glucose 4,6-dehydratase: rfbB (KFZ58_13760).
(3) dTDP-4-oxo-6-deoxy-D-glucose <=> dTDP-4-amino-4,6-dideoxy-D-galactose. dTDP-4-amino-4,6-dideoxy-D-galactose + 2-Oxoglutarate <=> dTDP-4-oxo-6-deoxy-D-glucose + L-Glutamate (R04438, EC 2.6.1.59). Catalysed by dTDP-4-amino-4,6-dideoxygalactose transaminase: rffA (KFZ58_13780).
(4) dTDP-4-amino-4,6-dideoxy-D-galactose <=> dTDP-4-acetamido-4,6-dideoxy-alpha-D-galactose. Reaction R10142. No gene is listed for this step.

[Reaction sequence 66 (genes listed for only part of it)]
(1) 3-Phospho-D-glycerate <=> 3-Phosphonooxypyruvate. 3-Phospho-D-glycerate + NAD+ <=> 3-Phosphonooxypyruvate + NADH + H+ (R01513, EC 1.1.1.95). Catalysed by D-3-phosphoglycerate dehydrogenase / 2-oxoglutarate reductase: KFZ58_18540.
(2) 3-Phosphonooxypyruvate <=> O-Phospho-L-serine. Reaction R04173. No gene is listed for this step.
(3) O-Phospho-L-serine <=> L-Serine. O-Phospho-L-serine + H2O <=> L-Serine + Orthophosphate (R00582, EC 3.1.3.3). Catalysed by phosphoserine phosphatase: KFZ58_05720.

[Reaction sequence 67 (genes listed for only part of it)]
(1) Nitrate <=> Nitrite. Nitrite + Acceptor + H2O <=> Nitrate + Reduced acceptor (R00798, EC 1.7.99.-). Catalysed by nitrate reductase / nitrite oxidoreductase, alpha subunit: KFZ58_01625; nitrate reductase / nitrite oxidoreductase, beta subunit: narH (KFZ58_01630); nitrate reductase gamma subunit: narI (KFZ58_01640). Alternatively: Nitrate + Hydroquinone <=> Nitrite + Quinone + H2O (R09497, EC 1.7.5.1). Catalysed by nitrate reductase / nitrite oxidoreductase, alpha subunit: KFZ58_01625; nitrate reductase / nitrite oxidoreductase, beta subunit: narH; nitrate reductase gamma subunit: narI.
(2) Nitrite <=> Ammonia. Reaction R00787 or R05712. No gene is listed for this step.

[Reaction sequence 68 (genes listed for only part of it)]
(1) GMP <=> Guanosine. Reaction R01227. No gene is listed for this step.
(2) Guanosine <=> Guanine. Guanosine + Orthophosphate <=> Guanine + alpha-D-Ribose 1-phosphate (R02147, EC 2.4.2.1). Catalysed by purine-nucleoside phosphorylase: KFZ58_09960; purine-nucleoside phosphorylase: deoD (KFZ58_12130); purine-nucleoside/S-methyl-5'-thioadenosine phosphorylase / adenosine deaminase: pgeF (KFZ58_08430).
(3) Guanine <=> Xanthine. Guanine + H2O <=> Xanthine + Ammonia (R01676, EC 3.5.4.3). Catalysed by guanine deaminase: KFZ58_01985.
(4) Xanthine <=> Urate. Reaction R02103 or R02107. No gene is listed for this step.

[Reaction sequence 69 (genes listed for only part of it)]
(1) UDP-N-acetyl-alpha-D-glucosamine <=> UDP-N-acetyl-2-amino-2-deoxy-D-glucuronate. UDP-N-acetyl-alpha-D-glucosamine + 2 NAD+ + H2O <=> UDP-N-acetyl-2-amino-2-deoxy-D-glucuronate + 2 NADH + 2 H+ (R00421, EC 1.1.1.136). Catalysed by UDP-N-acetyl-D-glucosamine/UDP-N-acetyl-D-galactosamine dehydrogenase: KFZ58_16330.
(2) UDP-N-acetyl-2-amino-2-deoxy-D-glucuronate <=> UDP-N-acetyl-D-galactosaminuronic acid. Reaction R08706. No gene is listed for this step.
(3) From the substrate of step 1: UDP-N-acetyl-alpha-D-glucosamine <=> UDP-N-acetyl-D-galactosamine. Reaction R00418. No gene is listed for this step.
(4) UDP-N-acetyl-D-galactosamine <=> UDP-N-acetyl-D-galactosaminuronic acid. UDP-N-acetyl-D-galactosamine + 2 NAD+ + H2O <=> UDP-N-acetyl-D-galactosaminuronic acid + 2 NADH + 2 H+ (R06894, EC 1.1.1.-). Catalysed by UDP-N-acetyl-D-glucosamine/UDP-N-acetyl-D-galactosamine dehydrogenase: KFZ58_16330.

[Further reactions]
  Propenoyl-CoA <=> Propanoyl-CoA. Propanoyl-CoA + NADP+ <=> Propenoyl-CoA + NADPH + H+ (R00919, EC 1.3.1.-). Catalysed by acrylyl-CoA reductase (NADPH): KFZ58_01995.
  Propanoyl-CoA <=> (S)-Methylmalonyl-CoA. ATP + Propanoyl-CoA + HCO3- <=> ADP + Orthophosphate + (S)-Methylmalonyl-CoA (R01859, EC 6.4.1.3). Catalysed by propionyl-CoA carboxylase beta subunit: KFZ58_10045.
  (R)-Methylmalonyl-CoA <=> Succinyl-CoA (R00833, EC 5.4.99.2). Catalysed by methylmalonyl-CoA mutase, N-terminal domain: KFZ58_10055; methylmalonyl-CoA mutase, C-terminal domain: mce (KFZ58_10050).
  trans,trans-Farnesyl diphosphate <=> Presqualene diphosphate. 2 trans,trans-Farnesyl diphosphate <=> Diphosphate + Presqualene diphosphate (R00702, EC 2.5.1.21, 2.5.1.96). Catalysed by farnesyl-diphosphate farnesyltransferase: KFZ58_02245; 4,4'-diapophytoene synthase: KFZ58_17675.
  Presqualene diphosphate <=> Squalene. Presqualene diphosphate + NADPH + H+ <=> Diphosphate + Squalene + NADP+ (R02872, EC 2.5.1.21). Catalysed by farnesyl-diphosphate farnesyltransferase: KFZ58_02245.
  3-Oxo-OPC8-CoA <=> OPC6-CoA. OPC6-CoA + Acetyl-CoA <=> CoA + 3-Oxo-OPC8-CoA (R07891, EC 2.3.1.16). Catalysed by acetyl-CoA acyltransferase: KFZ58_12435, KFZ58_13990.
  3-Oxo-OPC6-CoA <=> OPC4-CoA. OPC4-CoA + Acetyl-CoA <=> CoA + 3-Oxo-OPC6-CoA (R07895, EC 2.3.1.16). Catalysed by acetyl-CoA acyltransferase: KFZ58_12435, KFZ58_13990.
  3-Oxo-OPC4-CoA <=> (+)-7-Isojasmonic acid CoA. (+)-7-Isojasmonic acid CoA + Acetyl-CoA <=> CoA + 3-Oxo-OPC4-CoA (R07899, EC 2.3.1.16). Catalysed by acetyl-CoA acyltransferase: KFZ58_12435, KFZ58_13990.
  Pyruvate <=> Oxaloacetate. ATP + Pyruvate + HCO3- <=> ADP + Orthophosphate + Oxaloacetate (R00344, EC 6.4.1.1). Catalysed by pyruvate carboxylase: pyc (KFZ58_08205).
  2-Oxoglutarate <=> L-Glutamate. L-Glutamate + NADP+ + H2O <=> 2-Oxoglutarate + Ammonia + NADPH + H+ (R00248, EC 1.4.1.13, 1.4.1.4). Catalysed by glutamate dehydrogenase (NADP+): gdhA (KFZ58_17940); glutamate synthase (NADPH) large chain: gltB (KFZ58_02950); glutamate synthase (NADPH) small chain: KFZ58_02955.
  D-Erythrose 4-phosphate + Glycerone phosphate <=> Sedoheptulose 1,7-bisphosphate. Sedoheptulose 1,7-bisphosphate <=> Glycerone phosphate + D-Erythrose 4-phosphate (R01829, EC 4.1.2.13). Catalysed by fructose-bisphosphate aldolase, class I: KFZ58_07255; fructose-bisphosphate aldolase, class II: KFZ58_05910.
  5'-Methylthioadenosine <=> 5-Methylthio-D-ribose. 5'-Methylthioadenosine + H2O <=> Adenine + 5-Methylthio-D-ribose (R01401, EC 3.2.2.9). Catalysed by adenosylhomocysteine nucleosidase: mtnN.
  5'-Methylthioadenosine <=> S-Methyl-5-thio-D-ribose 1-phosphate. 5'-Methylthioadenosine + Orthophosphate <=> Adenine + S-Methyl-5-thio-D-ribose 1-phosphate (R01402, EC 2.4.2.28). Catalysed by purine-nucleoside/S-methyl-5'-thioadenosine phosphorylase / adenosine deaminase: pgeF.
  15-cis-Phytoene <=> all-trans-Phytofluene. 15-cis-Phytoene + Acceptor <=> all-trans-Phytofluene + Reduced acceptor (R09692, EC 1.3.99.28, 1.3.99.29, 1.3.99.31). Catalysed by phytoene desaturase: crtI (KFZ58_17680).
  all-trans-Phytofluene <=> all-trans-zeta-Carotene. all-trans-Phytofluene + Acceptor <=> all-trans-zeta-Carotene + Reduced acceptor (R04787, EC 1.3.99.28, 1.3.99.29, 1.3.99.31). Catalysed by phytoene desaturase: crtI.
  all-trans-zeta-Carotene <=> all-trans-Neurosporene. all-trans-zeta-Carotene + Reduced acceptor + Oxygen <=> all-trans-Neurosporene + 2 H2O + Acceptor (R04798, EC 1.3.99.26, 1.3.99.28, 1.3.99.31). Catalysed by phytoene desaturase: crtI.
  all-trans-Neurosporene <=> Lycopene. all-trans-Neurosporene + Reduced acceptor + Oxygen <=> Lycopene + Acceptor + 2 H2O (R04800, EC 1.3.99.26, 1.3.99.31). Catalysed by phytoene desaturase: crtI.
  5-Methylphenazine-1-carboxylate <=> Pyocyanine. 5-Methylphenazine-1-carboxylate + NADH + Oxygen <=> Pyocyanine + NAD+ + CO2 + H2O (R11346, EC 1.14.13.218). Catalysed by 5-methylphenazine-1-carboxylate 1-monooxygenase: KFZ58_14395.
  5-Oxopentanoate <=> Glutarate. 5-Oxopentanoate + NAD+ + H2O <=> Glutarate + NADH + H+ (R02401, EC 1.2.1.20). Catalysed by succinate-semialdehyde dehydrogenase / glutarate-semialdehyde dehydrogenase: KFZ58_05095, KFZ58_06235.
  (S)-2-Hydroxyglutarate <=> 2-Oxoglutarate. (S)-2-Hydroxyglutarate + Quinone <=> 2-Oxoglutarate + Hydroquinone (R12217, EC 1.1.5.13). Catalysed by (S)-2-hydroxyglutarate dehydrogenase: lhgO (KFZ58_14270).
  Hydroxypyruvate <=> D-Glycerate. D-Glycerate + NAD+ <=> Hydroxypyruvate + NADH + H+ (R01388, EC 1.1.1.26, 1.1.1.81). Catalysed by glyoxylate reductase: KFZ58_12270; glyoxylate/hydroxypyruvate/2-ketogluconate reductase: KFZ58_06220.
  D-Glycerate <=> 2-Phospho-D-glycerate. D-Glycerate + ATP <=> 2-Phospho-D-glycerate + ADP (R08572, EC 2.7.1.165). Catalysed by glycerate 2-kinase: KFZ58_05865, KFZ58_14405.
  Glycolate + Oxygen <=> Glyoxylate + Hydrogen peroxide (R00475, EC 1.1.3.15). Catalysed by glycolate dehydrogenase FAD-linked subunit: KFZ58_06165; glycolate dehydrogenase iron-sulfur subunit: KFZ58_06160.
  Hydroxypyruvate <=> D-Glycerate. D-Glycerate + NADP+ <=> Hydroxypyruvate + NADPH + H+ (R01392, EC 1.1.1.79, 1.1.1.81). Catalysed by glyoxylate/hydroxypyruvate/2-ketogluconate reductase: KFZ58_06220.
  Uridine <=> alpha-D-Ribose 1-phosphate. Uridine + Orthophosphate <=> Uracil + alpha-D-Ribose 1-phosphate (R01876, EC 2.4.2.2). Catalysed by pyrimidine-nucleoside phosphorylase: KFZ58_09955.
  Adenylyl-[sulfur-carrier protein] <=> Thiocarboxy-[sulfur-carrier protein]. [Enzyme]-S-sulfanylcysteine + Adenylyl-[sulfur-carrier protein] + Reduced acceptor <=> AMP + Thiocarboxy-[sulfur-carrier protein] + [Enzyme]-cysteine + Acceptor (R07461, EC 2.8.1.4). Catalysed by tRNA uracil 4-sulfurtransferase: thiI (KFZ58_11675).
  2-Methoxy-6-all-trans-polyprenyl-1,4-benzoquinol <=> 5-Methoxy-2-methyl-3-(all-trans-polyprenyl)benzene-1,4-diol. S-Adenosyl-L-methionine + 2-Methoxy-6-all-trans-polyprenyl-1,4-benzoquinol <=> S-Adenosyl-L-homocysteine + 5-Methoxy-2-methyl-3-(all-trans-polyprenyl)benzene-1,4-diol (R09737, EC 2.1.1.201). Catalysed by demethylmenaquinone methyltransferase / 2-methoxy-6-polyprenyl-1,4-benzoquinol methylase: menG.
  Xylitol <=> D-Xylulose. Xylitol + NAD+ <=> D-Xylulose + NADH + H+ (R01896, EC 1.1.1.14). Catalysed by L-iditol 2-dehydrogenase: KFZ58_05795, KFZ58_05810.
  D-Xylulose <=> D-Xylulose 5-phosphate. ATP + D-Xylulose <=> ADP + D-Xylulose 5-phosphate (R01639, EC 2.7.1.17). Catalysed by xylulokinase: xylB (KFZ58_15465).
  N-Succinyl-2-L-amino-6-oxoheptanedioate <=> N-Succinyl-LL-2,6-diaminoheptanedioate. N-Succinyl-LL-2,6-diaminoheptanedioate + 2-Oxoglutarate <=> N-Succinyl-2-L-amino-6-oxoheptanedioate + L-Glutamate (R04475, EC 2.6.1.17). Catalysed by acetylornithine/N-succinyldiaminopimelate aminotransferase: KFZ58_06450.
  Cob(II)yrinate a,c diamide <=> Adenosyl cobyrinate a,c diamide. 2 ATP + 2 Cob(II)yrinate a,c diamide + [Reduced NADPH---hemoprotein reductase] <=> 2 Triphosphate + 2 Adenosyl cobyrinate a,c diamide + [Oxidized NADPH---hemoprotein reductase] (R12184, EC 2.5.1.17). Catalysed by cob(I)alamin adenosyltransferase: KFZ58_01310.
  Adenosyl cobyrinate a,c diamide <=> Adenosyl cobyrinate hexaamide. Adenosyl cobyrinate a,c diamide + 4 L-Glutamine + 4 ATP + 4 H2O <=> Adenosyl cobyrinate hexaamide + 4 L-Glutamate + 4 Orthophosphate + 4 ADP (R05225, EC 6.3.5.10). Catalysed by adenosylcobyric acid synthase: KFZ58_01290.
  Adenosyl cobyrinate hexaamide <=> Adenosyl cobinamide. ATP + Adenosyl cobyrinate hexaamide + (R)-1-Aminopropan-2-ol <=> ADP + Orthophosphate + Adenosyl cobinamide (R07302, EC 6.3.1.10). Catalysed by adenosylcobinamide-phosphate synthase: cobD (KFZ58_01275).
  Adenosyl cobyrinate hexaamide <=> Adenosyl cobinamide phosphate. Adenosyl cobyrinate hexaamide + D-1-Aminopropan-2-ol O-phosphate + ATP <=> Adenosyl cobinamide phosphate + ADP + Orthophosphate (R06529, EC 6.3.1.10). Catalysed by adenosylcobinamide-phosphate synthase: cobD.
  2-(1,2-Epoxy-1,2-dihydrophenyl)acetyl-CoA <=> 2-Oxepin-2(3H)-ylideneacetyl-CoA (R09837, EC 5.3.3.18). Catalysed by 2-(1,2-epoxy-1,2-dihydrophenyl)acetyl-CoA isomerase: KFZ58_14050.
  3-Oxo-5,6-dehydrosuberyl-CoA <=> 5-Carboxy-2-pentenoyl-CoA. 3-Oxo-5,6-dehydrosuberyl-CoA + CoA <=> 5-Carboxy-2-pentenoyl-CoA + Acetyl-CoA (R09839, EC 2.3.1.223). Catalysed by 2-(1,2-epoxy-1,2-dihydrophenyl)acetyl-CoA isomerase: KFZ58_14050.
  (3S)-3-Hydroxyadipyl-CoA <=> 3-Oxoadipyl-CoA. (3S)-3-Hydroxyadipyl-CoA + NAD+ <=> 3-Oxoadipyl-CoA + NADH + H+ (R06941, EC 1.1.1.157). Catalysed by 3-hydroxybutyryl-CoA dehydrogenase: KFZ58_13890, KFZ58_14175, KFZ58_14445, KFZ58_16855.
  3-Oxoadipyl-CoA <=> Succinyl-CoA. Succinyl-CoA + Acetyl-CoA <=> CoA + 3-Oxoadipyl-CoA (R00829, EC 2.3.1.16). Catalysed by acetyl-CoA acyltransferase: KFZ58_12435, KFZ58_13990.
  4-(Cytidine 5'-diphospho)-2-C-methyl-D-erythritol <=> 2-Phospho-4-(cytidine 5'-diphospho)-2-C-methyl-D-erythritol. 4-(Cytidine 5'-diphospho)-2-C-methyl-D-erythritol + ATP <=> 2-Phospho-4-(cytidine 5'-diphospho)-2-C-methyl-D-erythritol + ADP (R05634, EC 2.7.1.148). Catalysed by 4-diphosphocytidyl-2-C-methyl-D-erythritol kinase: KFZ58_00380.
  Oxaloacetate <=> L-Aspartate. L-Aspartate + 2-Oxoglutarate <=> Oxaloacetate + L-Glutamate (R00355, EC 2.6.1.1). Catalysed by aspartate aminotransferase: KFZ58_09585.
  Anthraniloyl-CoA <=> 2-Methylquinolin-4-ol. Anthraniloyl-CoA + 2 Malonyl-CoA <=> 2-Methylquinolin-4-ol + 3 CO2 + 3 CoA (R12049, EC 2.3.1.-). Catalysed by acyl carrier protein: KFZ58_08675.
  Indoleglycerol phosphate <=> Indole. Indoleglycerol phosphate <=> Indole + D-Glyceraldehyde 3-phosphate (R02340, EC 4.2.1.20). Catalysed by tryptophan synthase alpha chain: KFZ58_02740; tryptophan synthase beta chain: trpB.
  L-2-Amino-6-oxoheptanedioate <=> meso-2,6-Diaminoheptanedioate. meso-2,6-Diaminoheptanedioate + NADP+ + H2O <=> L-2-Amino-6-oxoheptanedioate + Ammonia + NADPH + H+ (R02755, EC 1.4.1.16). Catalysed by diaminopimelate dehydrogenase: KFZ58_02870.
  Acetate <=> Acetyl-CoA. ATP + Acetate + CoA <=> AMP + Diphosphate + Acetyl-CoA (R00235, EC 6.2.1.1). Catalysed by acetyl-CoA synthetase: acsA (KFZ58_00135), KFZ58_05175, KFZ58_07500.
  D-Glucose 1-phosphate <=> UDP-glucose. UTP + D-Glucose 1-phosphate <=> Diphosphate + UDP-glucose (R00289, EC 2.7.7.9). Catalysed by UTP--glucose-1-phosphate uridylyltransferase: galU (KFZ58_15765), galU (KFZ58_16325).
  2-Dehydro-3-deoxy-6-phospho-D-gluconate <=> D-Glyceraldehyde 3-phosphate + Pyruvate (R05605, EC 4.1.2.14). Catalysed by 2-dehydro-3-deoxyphosphogluconate aldolase / (4S)-4-hydroxy-2-oxoglutarate aldolase: KFZ58_14380.
  D-Galactonate <=> 2-Dehydro-3-deoxy-D-galactonate. D-Galactonate <=> 2-Dehydro-3-deoxy-D-galactonate + H2O (R03033, EC 4.2.1.6). Catalysed by galactonate dehydratase: KFZ58_05870.
  Adenosine <=> Inosine. Adenosine + H2O <=> Inosine + Ammonia (R01560, EC 3.5.4.4). Catalysed by purine-nucleoside/S-methyl-5'-thioadenosine phosphorylase / adenosine deaminase: pgeF.
  Inosine <=> Hypoxanthine. Inosine + Orthophosphate <=> Hypoxanthine + alpha-D-Ribose 1-phosphate (R01863, EC 2.4.2.1). Catalysed by purine-nucleoside phosphorylase: KFZ58_09960; purine-nucleoside phosphorylase: deoD; purine-nucleoside/S-methyl-5'-thioadenosine phosphorylase / adenosine deaminase: pgeF.
  Thiamin monophosphate <=> Thiamine. Thiamin monophosphate + H2O <=> Thiamine + Orthophosphate (R02135, EC 3.1.3.1, 3.1.3.100). Catalysed by alkaline phosphatase: KFZ58_15865; ribosome biogenesis GTPase / thiamine phosphate phosphatase: rsgA (KFZ58_08610).
  Thiamine <=> Thiamin diphosphate. ATP + Thiamine <=> AMP + Thiamin diphosphate (R00619, EC 2.7.6.2). Catalysed by thiamine pyrophosphokinase: KFZ58_08620.
  UDP-N-acetyl-alpha-D-glucosamine <=> UDP-2-acetamido-4-dehydro-2,6-dideoxyglucose. UDP-N-acetyl-alpha-D-glucosamine <=> UDP-2-acetamido-4-dehydro-2,6-dideoxyglucose + H2O (R10266, EC 4.2.1.135). Catalysed by UDP-N-acetylglucosamine 4,6-dehydratase: KFZ58_15770.
  2-trans,6-trans-Farnesal <=> Farnesoic acid. 2-trans,6-trans-Farnesal + NAD+ + H2O <=> Farnesoic acid + NADH + H+ (R08146, EC 1.2.1.3). Catalysed by aldehyde dehydrogenase (NAD+): KFZ58_06045, KFZ58_10030, KFZ58_13080, KFZ58_13320.
  L-Threonine <=> 2-Oxobutanoate. L-Threonine <=> 2-Oxobutanoate + Ammonia (R00996, EC 4.3.1.19). Catalysed by threonine dehydratase: KFZ58_06250, KFZ58_07290, ilvA.
  7,8-Dihydroneopterin 3'-triphosphate <=> 6-Pyruvoyltetrahydropterin. 7,8-Dihydroneopterin 3'-triphosphate <=> 6-Pyruvoyltetrahydropterin + Triphosphate (R04286, EC 4.2.3.12). Catalysed by 6-pyruvoyltetrahydropterin/6-carboxytetrahydropterin synthase: KFZ58_14635.
  Ammonia <=> L-Glutamine. ATP + L-Glutamate + Ammonia <=> ADP + Orthophosphate + L-Glutamine (R00253, EC 6.3.1.2). Catalysed by glutamine synthetase: glnA (KFZ58_09245).
  (2R)-3-Sulfolactate <=> 3-Sulfopyruvate. (2R)-3-Sulfolactate + NAD+ <=> 3-Sulfopyruvate + NADH + H+ (R07136, EC 1.1.1.37). Catalysed by malate dehydrogenase: mdh.
  L-Arginine <=> L-Ornithine + Urea. L-Arginine + H2O <=> L-Ornithine + Urea (R00551, EC 3.5.3.1). Catalysed by arginase: rocF (KFZ58_01210), KFZ58_07770.
  D-Glucuronate <=> D-Fructuronate (R01482, EC 5.3.1.12). Catalysed by glucuronate isomerase: uxaC (KFZ58_03080).
  D-glycero-beta-D-manno-Heptose 1,7-bisphosphate <=> D-glycero-beta-D-manno-Heptose 1-phosphate. D-glycero-beta-D-manno-Heptose 1,7-bisphosphate + H2O <=> D-glycero-beta-D-manno-Heptose 1-phosphate + Orthophosphate (R05647, EC 3.1.3.82). Catalysed by D-glycero-D-manno-heptose 1,7-bisphosphate phosphatase: KFZ58_18330.
  L-Tyrosine <=> 3-(4-Hydroxyphenyl)pyruvate. L-Tyrosine + H2O + Oxygen <=> 3-(4-Hydroxyphenyl)pyruvate + Ammonia + Hydrogen peroxide (R00729, EC 1.4.3.2). Catalysed by L-amino-acid oxidase: KFZ58_18250.
  Propanoyl-CoA <=> Propenoyl-CoA. Electron-transferring flavoprotein + Propanoyl-CoA <=> Reduced electron-transferring flavoprotein + Propenoyl-CoA (R04432, EC 1.3.8.1). Catalysed by butyryl-CoA dehydrogenase: KFZ58_16845.
  3-Oxopropanoate <=> Acetyl-CoA. 3-Oxopropanoate + CoA + NAD+ <=> Acetyl-CoA + CO2 + NADH + H+ (R00705, EC 1.2.1.18, 1.2.1.27). Catalysed by malonate-semialdehyde dehydrogenase (acetylating) / methylmalonate-semialdehyde dehydrogenase: KFZ58_06140, KFZ58_14230, KFZ58_14430.

This pathway is Metabolic pathways - Virgibacillus salidurans.
KEGG pathway vik01100
